KBase model GCF_000260985.4: Fatty acid elongation
Organism: Methylophaga nitratireducenticrescens
5 reactions and 1 gene.
The model file names no subsystems; reactions are grouped by the subsystem or pathway that their identifiers have in BiGG, VMH, KEGG or MetaCyc, so a group may be only a fragment of its pathway.

1. (S)-Hydroxydecanoyl-CoA hydro-lyase (rxn03245_c0), EC 4.2.1.17, 4.2.1.74
   (S)-Hydroxydecanoyl-CoA <-> H2O + (2E)-Decenoyl-CoA  (cytosol)
   Genes: Q7A_RS03975

2. (S)-3-Hydroxydodecanoyl-CoA hydro-lyase (rxn02911_c0), EC 4.2.1.17, 4.2.1.74
   (S)-3-Hydroxydodecanoyl-CoA <-> H2O + (2E)-Dodecenoyl-CoA  (cytosol)
   Genes: Q7A_RS03975

3. (S)-3-Hydroxyhexadecanoyl-CoA hydro-lyase (rxn03240_c0), EC 4.2.1.17, 4.2.1.74
   (S)-3-Hydroxyhexadecanoyl-CoA <-> H2O + (2E)-Hexadecenoyl-CoA  (cytosol)
   Genes: Q7A_RS03975

4. (S)-Hydroxyoctanoyl-CoA hydro-lyase (rxn03247_c0), EC 4.2.1.17, 4.2.1.74
   (S)-Hydroxyoctanoyl-CoA <-> H2O + (2E)-Octenoyl-CoA  (cytosol)
   Genes: Q7A_RS03975

5. (S)-3-Hydroxytetradecanoyl-CoA hydro-lyase (rxn03241_c0), EC 4.2.1.17, 4.2.1.74
   (S)-3-Hydroxytetradecanoyl-CoA <-> H2O + (2E)-Tetradecenoyl-CoA  (cytosol)
   Genes: Q7A_RS03975